Pathway: Fatty acid metabolism - Pseudomonas solani Sm006
KEGG pathway psoa01212
Organism: Pseudomonas solani Sm006 (Prokaryotes > Bacteria > other Gammaproteobacteria > Pseudomonas)
Genes are placed on KEGG's reference pathway by orthology. The organism may not use every step.
Class: Pathway map

## Fatty acid biosynthesis, elongation (module M00083, complete in this genome)
1) Acetyl-[acyl-carrier protein] + Malonyl-[acyl-carrier protein] => Acetoacetyl-[acp]. Acetyl-[acyl-carrier protein] + Malonyl-[acyl-carrier protein] <=> Acetoacetyl-[acp] + CO2 + Acyl-carrier protein (R04355, EC 2.3.1.179, 2.3.1.41). Catalysed by 3-oxoacyl-[acyl-carrier-protein] synthase I: PSm6_15590, PSm6_52950, fabB (PSm6_60140); 3-oxoacyl-[acyl-carrier-protein] synthase II: PSm6_15620, PSm6_39380, fabF2 (PSm6_43340).
2) Acetoacetyl-[acp] => (3R)-3-Hydroxybutanoyl-[acyl-carrier protein]. (3R)-3-Hydroxybutanoyl-[acyl-carrier protein] + NADP+ <=> Acetoacetyl-[acp] + NADPH + H+ (R04533, EC 1.1.1.100). Catalysed by 3-oxoacyl-[acyl-carrier protein] reductase: PSm6_13330, fabG_1 (PSm6_15610), PSm6_18620, speA_2 (PSm6_33020), fabG_2 (PSm6_39360), PSm6_46700, PSm6_49330, PSm6_54200, PSm6_59090.
3) (3R)-3-Hydroxybutanoyl-[acyl-carrier protein] => But-2-enoyl-[acyl-carrier protein]. (3R)-3-Hydroxybutanoyl-[acyl-carrier protein] <=> But-2-enoyl-[acyl-carrier protein] + H2O (R04428, EC 4.2.1.59). Catalysed by 3-hydroxyacyl-[acyl-carrier protein] dehydratase / trans-2-decenoyl-[acyl-carrier protein] isomerase: fabA (PSm6_60130); 3-hydroxyacyl-[acyl-carrier-protein] dehydratase: fabZ (PSm6_07360).
4) But-2-enoyl-[acyl-carrier protein] => Butyryl-[acp]. Butyryl-[acp] + NAD+ <=> But-2-enoyl-[acyl-carrier protein] + NADH + H+ (R04429, EC 1.3.1.9). Catalysed by enoyl-[acyl-carrier protein] reductase I: PSm6_01650. Alternatively: Butyryl-[acp] + NADP+ <=> But-2-enoyl-[acyl-carrier protein] + NADPH + H+ (R04430, EC 1.3.1.10). Catalysed by enoyl-[acyl-carrier protein] reductase I: PSm6_01650.
5) Butyryl-[acp] + Malonyl-[acyl-carrier protein] => 3-Oxohexanoyl-[acp]. Butyryl-[acp] + Malonyl-[acyl-carrier protein] <=> 3-Oxohexanoyl-[acp] + CO2 + Acyl-carrier protein (R04952, EC 2.3.1.179, 2.3.1.41). Catalysed by 3-oxoacyl-[acyl-carrier-protein] synthase I: PSm6_15590, PSm6_52950, fabB; 3-oxoacyl-[acyl-carrier-protein] synthase II: PSm6_15620, PSm6_39380, fabF2.
6) 3-Oxohexanoyl-[acp] => (3R)-3-Hydroxyhexanoyl-[acyl-carrier protein]. (3R)-3-Hydroxyhexanoyl-[acyl-carrier protein] + NADP+ <=> 3-Oxohexanoyl-[acp] + NADPH + H+ (R04953, EC 1.1.1.100). Catalysed by 3-oxoacyl-[acyl-carrier protein] reductase: PSm6_13330, fabG_1, PSm6_18620, speA_2, fabG_2, PSm6_46700, PSm6_49330, PSm6_54200, PSm6_59090.
7) (3R)-3-Hydroxyhexanoyl-[acyl-carrier protein] => trans-Hex-2-enoyl-[acp]. (3R)-3-Hydroxyhexanoyl-[acyl-carrier protein] <=> trans-Hex-2-enoyl-[acp] + H2O (R04954, EC 4.2.1.59). Catalysed by 3-hydroxyacyl-[acyl-carrier protein] dehydratase / trans-2-decenoyl-[acyl-carrier protein] isomerase: fabA; 3-hydroxyacyl-[acyl-carrier-protein] dehydratase: fabZ.
8) trans-Hex-2-enoyl-[acp] => Hexanoyl-[acp]. Hexanoyl-[acp] + NAD+ <=> trans-Hex-2-enoyl-[acp] + NADH + H+ (R04955, EC 1.3.1.9). Catalysed by enoyl-[acyl-carrier protein] reductase I: PSm6_01650. Alternatively: Hexanoyl-[acp] + NADP+ <=> trans-Hex-2-enoyl-[acp] + NADPH + H+ (R04956, EC 1.3.1.10). Catalysed by enoyl-[acyl-carrier protein] reductase I: PSm6_01650.
9) Hexanoyl-[acp] + Malonyl-[acyl-carrier protein] => 3-Oxooctanoyl-[acp]. Hexanoyl-[acp] + Malonyl-[acyl-carrier protein] <=> 3-Oxooctanoyl-[acp] + CO2 + Acyl-carrier protein (R04957, EC 2.3.1.179, 2.3.1.41). Catalysed by 3-oxoacyl-[acyl-carrier-protein] synthase I: PSm6_15590, PSm6_52950, fabB; 3-oxoacyl-[acyl-carrier-protein] synthase II: PSm6_15620, PSm6_39380, fabF2.
10) 3-Oxooctanoyl-[acp] => (3R)-3-Hydroxyoctanoyl-[acyl-carrier protein]. (3R)-3-Hydroxyoctanoyl-[acyl-carrier protein] + NADP+ <=> 3-Oxooctanoyl-[acp] + NADPH + H+ (R04536, EC 1.1.1.100). Catalysed by 3-oxoacyl-[acyl-carrier protein] reductase: PSm6_13330, fabG_1, PSm6_18620, speA_2, fabG_2, PSm6_46700, PSm6_49330, PSm6_54200, PSm6_59090.
11) (3R)-3-Hydroxyoctanoyl-[acyl-carrier protein] => trans-Oct-2-enoyl-[acp]. (3R)-3-Hydroxyoctanoyl-[acyl-carrier protein] <=> trans-Oct-2-enoyl-[acp] + H2O (R04537, EC 4.2.1.59). Catalysed by 3-hydroxyacyl-[acyl-carrier protein] dehydratase / trans-2-decenoyl-[acyl-carrier protein] isomerase: fabA; 3-hydroxyacyl-[acyl-carrier-protein] dehydratase: fabZ.
12) trans-Oct-2-enoyl-[acp] => Octanoyl-[acp]. Octanoyl-[acp] + NAD+ <=> trans-Oct-2-enoyl-[acp] + NADH + H+ (R04958, EC 1.3.1.9). Catalysed by enoyl-[acyl-carrier protein] reductase I: PSm6_01650. Alternatively: Octanoyl-[acp] + NADP+ <=> trans-Oct-2-enoyl-[acp] + NADPH + H+ (R04959, EC 1.3.1.10). Catalysed by enoyl-[acyl-carrier protein] reductase I: PSm6_01650.
13) Octanoyl-[acp] + Malonyl-[acyl-carrier protein] => 3-Oxodecanoyl-[acp]. Octanoyl-[acp] + Malonyl-[acyl-carrier protein] <=> 3-Oxodecanoyl-[acp] + CO2 + Acyl-carrier protein (R04960, EC 2.3.1.179, 2.3.1.41). Catalysed by 3-oxoacyl-[acyl-carrier-protein] synthase I: PSm6_15590, PSm6_52950, fabB; 3-oxoacyl-[acyl-carrier-protein] synthase II: PSm6_15620, PSm6_39380, fabF2.
14) 3-Oxodecanoyl-[acp] => (3R)-3-Hydroxydecanoyl-[acyl-carrier protein]. (3R)-3-Hydroxydecanoyl-[acyl-carrier protein] + NADP+ <=> 3-Oxodecanoyl-[acp] + NADPH (R04534, EC 1.1.1.100). Catalysed by 3-oxoacyl-[acyl-carrier protein] reductase: PSm6_13330, fabG_1, PSm6_18620, speA_2, fabG_2, PSm6_46700, PSm6_49330, PSm6_54200, PSm6_59090.
15) (3R)-3-Hydroxydecanoyl-[acyl-carrier protein] => trans-Dec-2-enoyl-[acp]. (3R)-3-Hydroxydecanoyl-[acyl-carrier protein] <=> trans-Dec-2-enoyl-[acp] + H2O (R04535, EC 4.2.1.59). Catalysed by 3-hydroxyacyl-[acyl-carrier protein] dehydratase / trans-2-decenoyl-[acyl-carrier protein] isomerase: fabA; 3-hydroxyacyl-[acyl-carrier-protein] dehydratase: fabZ.
16) trans-Dec-2-enoyl-[acp] => Decanoyl-[acp]. Decanoyl-[acp] + NAD+ <=> trans-Dec-2-enoyl-[acp] + NADH + H+ (R04961, EC 1.3.1.9). Catalysed by enoyl-[acyl-carrier protein] reductase I: PSm6_01650. Alternatively: Decanoyl-[acp] + NADP+ <=> trans-Dec-2-enoyl-[acp] + NADPH + H+ (R04962, EC 1.3.1.10). Catalysed by enoyl-[acyl-carrier protein] reductase I: PSm6_01650.
17) Decanoyl-[acp] + Malonyl-[acyl-carrier protein] => 3-Oxododecanoyl-[acp]. Decanoyl-[acp] + Malonyl-[acyl-carrier protein] <=> 3-Oxododecanoyl-[acp] + CO2 + Acyl-carrier protein (R04963, EC 2.3.1.179, 2.3.1.41). Catalysed by 3-oxoacyl-[acyl-carrier-protein] synthase I: PSm6_15590, PSm6_52950, fabB; 3-oxoacyl-[acyl-carrier-protein] synthase II: PSm6_15620, PSm6_39380, fabF2.
18) 3-Oxododecanoyl-[acp] => (3R)-3-Hydroxydodecanoyl-[acyl-carrier protein]. (3R)-3-Hydroxydodecanoyl-[acyl-carrier protein] + NADP+ <=> 3-Oxododecanoyl-[acp] + NADPH + H+ (R04964, EC 1.1.1.100). Catalysed by 3-oxoacyl-[acyl-carrier protein] reductase: PSm6_13330, fabG_1, PSm6_18620, speA_2, fabG_2, PSm6_46700, PSm6_49330, PSm6_54200, PSm6_59090.
19) (3R)-3-Hydroxydodecanoyl-[acyl-carrier protein] => trans-Dodec-2-enoyl-[acp]. (3R)-3-Hydroxydodecanoyl-[acyl-carrier protein] <=> trans-Dodec-2-enoyl-[acp] + H2O (R04965, EC 4.2.1.59). Catalysed by 3-hydroxyacyl-[acyl-carrier protein] dehydratase / trans-2-decenoyl-[acyl-carrier protein] isomerase: fabA; 3-hydroxyacyl-[acyl-carrier-protein] dehydratase: fabZ.
20) trans-Dodec-2-enoyl-[acp] => Dodecanoyl-[acyl-carrier protein]. Dodecanoyl-[acyl-carrier protein] + NAD+ <=> trans-Dodec-2-enoyl-[acp] + NADH + H+ (R04724, EC 1.3.1.9). Catalysed by enoyl-[acyl-carrier protein] reductase I: PSm6_01650. Alternatively: Dodecanoyl-[acyl-carrier protein] + NADP+ <=> trans-Dodec-2-enoyl-[acp] + NADPH + H+ (R04725, EC 1.3.1.10). Catalysed by enoyl-[acyl-carrier protein] reductase I: PSm6_01650.
21) Dodecanoyl-[acyl-carrier protein] + Malonyl-[acyl-carrier protein] => 3-Oxotetradecanoyl-[acp]. Dodecanoyl-[acyl-carrier protein] + Malonyl-[acyl-carrier protein] <=> 3-Oxotetradecanoyl-[acp] + CO2 + Acyl-carrier protein (R04726, EC 2.3.1.179, 2.3.1.41). Catalysed by 3-oxoacyl-[acyl-carrier-protein] synthase I: PSm6_15590, PSm6_52950, fabB; 3-oxoacyl-[acyl-carrier-protein] synthase II: PSm6_15620, PSm6_39380, fabF2.
22) 3-Oxotetradecanoyl-[acp] => (3R)-3-Hydroxytetradecanoyl-[acyl-carrier protein]. (3R)-3-Hydroxytetradecanoyl-[acyl-carrier protein] + NADP+ <=> 3-Oxotetradecanoyl-[acp] + NADPH + H+ (R04566, EC 1.1.1.100). Catalysed by 3-oxoacyl-[acyl-carrier protein] reductase: PSm6_13330, fabG_1, PSm6_18620, speA_2, fabG_2, PSm6_46700, PSm6_49330, PSm6_54200, PSm6_59090.
23) (3R)-3-Hydroxytetradecanoyl-[acyl-carrier protein] => trans-Tetradec-2-enoyl-[acp]. (3R)-3-Hydroxytetradecanoyl-[acyl-carrier protein] <=> trans-Tetradec-2-enoyl-[acp] + H2O (R04568, EC 4.2.1.59). Catalysed by 3-hydroxyacyl-[acyl-carrier protein] dehydratase / trans-2-decenoyl-[acyl-carrier protein] isomerase: fabA; 3-hydroxyacyl-[acyl-carrier-protein] dehydratase: fabZ.
24) trans-Tetradec-2-enoyl-[acp] => Tetradecanoyl-[acp]. Tetradecanoyl-[acp] + NAD+ <=> trans-Tetradec-2-enoyl-[acp] + NADH + H+ (R04966, EC 1.3.1.9). Catalysed by enoyl-[acyl-carrier protein] reductase I: PSm6_01650. Alternatively: Tetradecanoyl-[acp] + NADP+ <=> trans-Tetradec-2-enoyl-[acp] + NADPH + H+ (R04967, EC 1.3.1.10). Catalysed by enoyl-[acyl-carrier protein] reductase I: PSm6_01650.
25) Tetradecanoyl-[acp] + Malonyl-[acyl-carrier protein] => 3-Oxohexadecanoyl-[acp]. Tetradecanoyl-[acp] + Malonyl-[acyl-carrier protein] <=> 3-Oxohexadecanoyl-[acp] + CO2 + Acyl-carrier protein (R04968, EC 2.3.1.179, 2.3.1.41). Catalysed by 3-oxoacyl-[acyl-carrier-protein] synthase I: PSm6_15590, PSm6_52950, fabB; 3-oxoacyl-[acyl-carrier-protein] synthase II: PSm6_15620, PSm6_39380, fabF2.
26) 3-Oxohexadecanoyl-[acp] => (3R)-3-Hydroxypalmitoyl-[acyl-carrier protein]. (3R)-3-Hydroxypalmitoyl-[acyl-carrier protein] + NADP+ <=> 3-Oxohexadecanoyl-[acp] + NADPH + H+ (R04543, EC 1.1.1.100). Catalysed by 3-oxoacyl-[acyl-carrier protein] reductase: PSm6_13330, fabG_1, PSm6_18620, speA_2, fabG_2, PSm6_46700, PSm6_49330, PSm6_54200, PSm6_59090.
27) (3R)-3-Hydroxypalmitoyl-[acyl-carrier protein] => trans-Hexadec-2-enoyl-[acp]. (3R)-3-Hydroxypalmitoyl-[acyl-carrier protein] <=> trans-Hexadec-2-enoyl-[acp] + H2O (R04544, EC 4.2.1.59). Catalysed by 3-hydroxyacyl-[acyl-carrier protein] dehydratase / trans-2-decenoyl-[acyl-carrier protein] isomerase: fabA; 3-hydroxyacyl-[acyl-carrier-protein] dehydratase: fabZ.
28) trans-Hexadec-2-enoyl-[acp] => Hexadecanoyl-[acp]. Hexadecanoyl-[acp] + NAD+ <=> trans-Hexadec-2-enoyl-[acp] + NADH + H+ (R04969, EC 1.3.1.9). Catalysed by enoyl-[acyl-carrier protein] reductase I: PSm6_01650. Alternatively: Hexadecanoyl-[acp] + NADP+ <=> trans-Hexadec-2-enoyl-[acp] + NADPH + H+ (R04970, EC 1.3.1.10). Catalysed by enoyl-[acyl-carrier protein] reductase I: PSm6_01650.

## beta-Oxidation (module M00087, complete in this genome)
1) Palmitoyl-CoA => trans-Hexadec-2-enoyl-CoA. Palmitoyl-CoA + FAD <=> trans-Hexadec-2-enoyl-CoA + FADH2 (R01279, EC 1.3.8.7, 1.3.8.8, 1.3.99.-). Catalysed by acyl-CoA dehydrogenase: PSm6_15030, PSm6_43320, PSm6_57900; long-chain-acyl-CoA dehydrogenase: PSm6_02600, PSm6_32560; acyl-CoA dehydrogenase: PSm6_57990.
2) trans-Hexadec-2-enoyl-CoA <=> (S)-3-Hydroxyhexadecanoyl-CoA. (S)-3-Hydroxyhexadecanoyl-CoA <=> trans-Hexadec-2-enoyl-CoA + H2O (R04738, EC 4.2.1.17). Catalysed by enoyl-CoA hydratase: PSm6_34800, paaF (PSm6_50370); 3-hydroxyacyl-CoA dehydrogenase / enoyl-CoA hydratase / 3-hydroxybutyryl-CoA epimerase: PSm6_59350; 3-hydroxyacyl-CoA dehydrogenase / enoyl-CoA hydratase / 3-hydroxybutyryl-CoA epimerase / enoyl-CoA isomerase: fadB (PSm6_38840).
3) (S)-3-Hydroxyhexadecanoyl-CoA <=> 3-Oxopalmitoyl-CoA. (S)-3-Hydroxyhexadecanoyl-CoA + NAD+ <=> 3-Oxopalmitoyl-CoA + NADH + H+ (R04737, EC 1.1.1.35). Catalysed by 3-hydroxyacyl-CoA dehydrogenase / enoyl-CoA hydratase / 3-hydroxybutyryl-CoA epimerase: PSm6_59350; 3-hydroxyacyl-CoA dehydrogenase / enoyl-CoA hydratase / 3-hydroxybutyryl-CoA epimerase / enoyl-CoA isomerase: fadB.
4) 3-Oxopalmitoyl-CoA <=> Tetradecanoyl-CoA + Acetyl-CoA. Tetradecanoyl-CoA + Acetyl-CoA <=> CoA + 3-Oxopalmitoyl-CoA (R03991, EC 2.3.1.16). Catalysed by acetyl-CoA acyltransferase: PSm6_04040, fadA (PSm6_38850), PSm6_43360.
5) Tetradecanoyl-CoA => trans-Tetradec-2-enoyl-CoA. Tetradecanoyl-CoA + FAD <=> trans-Tetradec-2-enoyl-CoA + FADH2 (R03990, EC 1.3.8.7, 1.3.8.8, 1.3.99.-). Catalysed by acyl-CoA dehydrogenase: PSm6_15030, PSm6_43320, PSm6_57900; long-chain-acyl-CoA dehydrogenase: PSm6_02600, PSm6_32560; acyl-CoA dehydrogenase: PSm6_57990.
6) trans-Tetradec-2-enoyl-CoA <=> (S)-3-Hydroxytetradecanoyl-CoA. (S)-3-Hydroxytetradecanoyl-CoA <=> trans-Tetradec-2-enoyl-CoA + H2O (R04740, EC 4.2.1.17). Catalysed by enoyl-CoA hydratase: PSm6_34800, paaF; 3-hydroxyacyl-CoA dehydrogenase / enoyl-CoA hydratase / 3-hydroxybutyryl-CoA epimerase: PSm6_59350; 3-hydroxyacyl-CoA dehydrogenase / enoyl-CoA hydratase / 3-hydroxybutyryl-CoA epimerase / enoyl-CoA isomerase: fadB.
7) (S)-3-Hydroxytetradecanoyl-CoA <=> 3-Oxotetradecanoyl-CoA. (S)-3-Hydroxytetradecanoyl-CoA + NAD+ <=> 3-Oxotetradecanoyl-CoA + NADH (R04739, EC 1.1.1.35). Catalysed by 3-hydroxyacyl-CoA dehydrogenase / enoyl-CoA hydratase / 3-hydroxybutyryl-CoA epimerase: PSm6_59350; 3-hydroxyacyl-CoA dehydrogenase / enoyl-CoA hydratase / 3-hydroxybutyryl-CoA epimerase / enoyl-CoA isomerase: fadB.
8) 3-Oxotetradecanoyl-CoA <=> Lauroyl-CoA + Acetyl-CoA. Lauroyl-CoA + Acetyl-CoA <=> CoA + 3-Oxotetradecanoyl-CoA (R03858, EC 2.3.1.16). Catalysed by acetyl-CoA acyltransferase: PSm6_04040, fadA, PSm6_43360.
9) Lauroyl-CoA => 2-trans-Dodecenoyl-CoA. Lauroyl-CoA + FAD <=> 2-trans-Dodecenoyl-CoA + FADH2 (R03857, EC 1.3.8.7, 1.3.8.8, 1.3.99.-). Catalysed by acyl-CoA dehydrogenase: PSm6_15030, PSm6_43320, PSm6_57900; long-chain-acyl-CoA dehydrogenase: PSm6_02600, PSm6_32560; acyl-CoA dehydrogenase: PSm6_57990.
10) 2-trans-Dodecenoyl-CoA <=> (S)-3-Hydroxydodecanoyl-CoA. (S)-3-Hydroxydodecanoyl-CoA <=> 2-trans-Dodecenoyl-CoA + H2O (R04170, EC 4.2.1.17). Catalysed by enoyl-CoA hydratase: PSm6_34800, paaF; 3-hydroxyacyl-CoA dehydrogenase / enoyl-CoA hydratase / 3-hydroxybutyryl-CoA epimerase: PSm6_59350; 3-hydroxyacyl-CoA dehydrogenase / enoyl-CoA hydratase / 3-hydroxybutyryl-CoA epimerase / enoyl-CoA isomerase: fadB.
11) (S)-3-Hydroxydodecanoyl-CoA <=> 3-Oxododecanoyl-CoA. (S)-3-Hydroxydodecanoyl-CoA + NAD+ <=> 3-Oxododecanoyl-CoA + NADH + H+ (R04741, EC 1.1.1.35). Catalysed by 3-hydroxyacyl-CoA dehydrogenase / enoyl-CoA hydratase / 3-hydroxybutyryl-CoA epimerase: PSm6_59350; 3-hydroxyacyl-CoA dehydrogenase / enoyl-CoA hydratase / 3-hydroxybutyryl-CoA epimerase / enoyl-CoA isomerase: fadB.
12) 3-Oxododecanoyl-CoA <=> Decanoyl-CoA + Acetyl-CoA. Decanoyl-CoA + Acetyl-CoA <=> CoA + 3-Oxododecanoyl-CoA (R04742, EC 2.3.1.16). Catalysed by acetyl-CoA acyltransferase: PSm6_04040, fadA, PSm6_43360.
13) Decanoyl-CoA => trans-Dec-2-enoyl-CoA. Decanoyl-CoA + FAD <=> trans-Dec-2-enoyl-CoA + FADH2 (R04754, EC 1.3.8.7, 1.3.8.8, 1.3.99.-). Catalysed by acyl-CoA dehydrogenase: PSm6_15030, PSm6_43320, PSm6_57900; long-chain-acyl-CoA dehydrogenase: PSm6_02600, PSm6_32560; acyl-CoA dehydrogenase: PSm6_57990.
14) trans-Dec-2-enoyl-CoA <=> (S)-Hydroxydecanoyl-CoA. (S)-Hydroxydecanoyl-CoA <=> trans-Dec-2-enoyl-CoA + H2O (R04744, EC 4.2.1.17). Catalysed by enoyl-CoA hydratase: PSm6_34800, paaF; 3-hydroxyacyl-CoA dehydrogenase / enoyl-CoA hydratase / 3-hydroxybutyryl-CoA epimerase: PSm6_59350; 3-hydroxyacyl-CoA dehydrogenase / enoyl-CoA hydratase / 3-hydroxybutyryl-CoA epimerase / enoyl-CoA isomerase: fadB.
15) (S)-Hydroxydecanoyl-CoA <=> 3-Oxodecanoyl-CoA. Reaction R04743. No gene is listed for this step.
16) 3-Oxodecanoyl-CoA <=> Octanoyl-CoA + Acetyl-CoA. Octanoyl-CoA + Acetyl-CoA <=> CoA + 3-Oxodecanoyl-CoA (R03778, EC 2.3.1.16). Catalysed by acetyl-CoA acyltransferase: PSm6_04040, fadA, PSm6_43360.
17) Octanoyl-CoA => trans-Oct-2-enoyl-CoA. Octanoyl-CoA + FAD <=> trans-Oct-2-enoyl-CoA + FADH2 (R03777, EC 1.3.8.7, 1.3.8.8, 1.3.99.-). Catalysed by acyl-CoA dehydrogenase: PSm6_15030, PSm6_43320, PSm6_57900; long-chain-acyl-CoA dehydrogenase: PSm6_02600, PSm6_32560; acyl-CoA dehydrogenase: PSm6_57990.
18) trans-Oct-2-enoyl-CoA <=> (S)-3-Hydroxyoctanoyl-CoA. (S)-3-Hydroxyoctanoyl-CoA <=> trans-Oct-2-enoyl-CoA + H2O (R04746, EC 4.2.1.17). Catalysed by enoyl-CoA hydratase: PSm6_34800, paaF; 3-hydroxyacyl-CoA dehydrogenase / enoyl-CoA hydratase / 3-hydroxybutyryl-CoA epimerase: PSm6_59350; 3-hydroxyacyl-CoA dehydrogenase / enoyl-CoA hydratase / 3-hydroxybutyryl-CoA epimerase / enoyl-CoA isomerase: fadB.
19) (S)-3-Hydroxyoctanoyl-CoA <=> 3-Oxooctanoyl-CoA. (S)-3-Hydroxyoctanoyl-CoA + NAD+ <=> 3-Oxooctanoyl-CoA + NADH + H+ (R04745, EC 1.1.1.35). Catalysed by 3-hydroxyacyl-CoA dehydrogenase / enoyl-CoA hydratase / 3-hydroxybutyryl-CoA epimerase: PSm6_59350; 3-hydroxyacyl-CoA dehydrogenase / enoyl-CoA hydratase / 3-hydroxybutyryl-CoA epimerase / enoyl-CoA isomerase: fadB.
20) 3-Oxooctanoyl-CoA <=> Hexanoyl-CoA + Acetyl-CoA. Hexanoyl-CoA + Acetyl-CoA <=> CoA + 3-Oxooctanoyl-CoA (R04747, EC 2.3.1.16). Catalysed by acetyl-CoA acyltransferase: PSm6_04040, fadA, PSm6_43360.
21) Hexanoyl-CoA => trans-Hex-2-enoyl-CoA. Hexanoyl-CoA + FAD <=> trans-Hex-2-enoyl-CoA + FADH2 (R04751, EC 1.3.8.1, 1.3.8.7, 1.3.8.8, 1.3.99.-). Catalysed by butyryl-CoA dehydrogenase: PSm6_53560; acyl-CoA dehydrogenase: PSm6_15030, PSm6_43320, PSm6_57900; long-chain-acyl-CoA dehydrogenase: PSm6_02600, PSm6_32560; acyl-CoA dehydrogenase: PSm6_57990.
22) trans-Hex-2-enoyl-CoA <=> (S)-Hydroxyhexanoyl-CoA. (S)-Hydroxyhexanoyl-CoA <=> trans-Hex-2-enoyl-CoA + H2O (R04749, EC 4.2.1.17). Catalysed by enoyl-CoA hydratase: PSm6_34800, paaF; 3-hydroxyacyl-CoA dehydrogenase / enoyl-CoA hydratase / 3-hydroxybutyryl-CoA epimerase: PSm6_59350; 3-hydroxyacyl-CoA dehydrogenase / enoyl-CoA hydratase / 3-hydroxybutyryl-CoA epimerase / enoyl-CoA isomerase: fadB.
23) (S)-Hydroxyhexanoyl-CoA <=> 3-Oxohexanoyl-CoA. (S)-Hydroxyhexanoyl-CoA + NAD+ <=> 3-Oxohexanoyl-CoA + NADH + H+ (R04748, EC 1.1.1.35). Catalysed by 3-hydroxyacyl-CoA dehydrogenase / enoyl-CoA hydratase / 3-hydroxybutyryl-CoA epimerase: PSm6_59350; 3-hydroxyacyl-CoA dehydrogenase / enoyl-CoA hydratase / 3-hydroxybutyryl-CoA epimerase / enoyl-CoA isomerase: fadB.
24) 3-Oxohexanoyl-CoA <=> Butanoyl-CoA + Acetyl-CoA. Acetyl-CoA + Butanoyl-CoA <=> CoA + 3-Oxohexanoyl-CoA (R01177, EC 2.3.1.16, 2.3.1.9). Catalysed by acetyl-CoA C-acetyltransferase: atoB_1 (PSm6_03880), PSm6_10940, PSm6_12510, PSm6_13320, atoB_2 (PSm6_44950), PSm6_53570, PSm6_59360; acetyl-CoA acyltransferase: PSm6_04040, fadA, PSm6_43360.
25) Butanoyl-CoA <=> Crotonoyl-CoA. Butanoyl-CoA + FAD <=> FADH2 + Crotonoyl-CoA (R01175, EC 1.3.8.1, 1.3.8.7, 1.3.99.-). Catalysed by butyryl-CoA dehydrogenase: PSm6_53560; acyl-CoA dehydrogenase: PSm6_15030, PSm6_43320, PSm6_57900; acyl-CoA dehydrogenase: PSm6_57990.
26) Crotonoyl-CoA <=> (S)-3-Hydroxybutanoyl-CoA. (S)-3-Hydroxybutanoyl-CoA <=> Crotonoyl-CoA + H2O (R03026, EC 4.2.1.17). Catalysed by enoyl-CoA hydratase: PSm6_34800, paaF; 3-hydroxyacyl-CoA dehydrogenase / enoyl-CoA hydratase / 3-hydroxybutyryl-CoA epimerase: PSm6_59350; 3-hydroxyacyl-CoA dehydrogenase / enoyl-CoA hydratase / 3-hydroxybutyryl-CoA epimerase / enoyl-CoA isomerase: fadB.
27) (S)-3-Hydroxybutanoyl-CoA <=> Acetoacetyl-CoA. (S)-3-Hydroxybutanoyl-CoA + NAD+ <=> Acetoacetyl-CoA + NADH + H+ (R01975, EC 1.1.1.35). Catalysed by 3-hydroxyacyl-CoA dehydrogenase / enoyl-CoA hydratase / 3-hydroxybutyryl-CoA epimerase: PSm6_59350; 3-hydroxyacyl-CoA dehydrogenase / enoyl-CoA hydratase / 3-hydroxybutyryl-CoA epimerase / enoyl-CoA isomerase: fadB.
28) Acetoacetyl-CoA <=> Acetyl-CoA. 2 Acetyl-CoA <=> CoA + Acetoacetyl-CoA (R00238, EC 2.3.1.16, 2.3.1.9). Catalysed by acetyl-CoA C-acetyltransferase: atoB_1, PSm6_10940, PSm6_12510, PSm6_13320, atoB_2, PSm6_53570, PSm6_59360; acetyl-CoA acyltransferase: PSm6_04040, fadA, PSm6_43360.

## Fatty acid biosynthesis, initiation (module M00082, complete in this genome)
1) Acetyl-CoA => Malonyl-CoA. ATP + Acetyl-CoA + HCO3- <=> ADP + Orthophosphate + Malonyl-CoA (R00742, EC 6.4.1.2). Catalysed by acetyl-CoA carboxylase, biotin carboxylase subunit: accC (PSm6_13700); acetyl-CoA carboxylase carboxyl transferase subunit alpha: accA (PSm6_07310); acetyl-CoA carboxylase carboxyl transferase subunit beta: accD (PSm6_37850); acetyl-CoA carboxylase biotin carboxyl carrier protein: accB (PSm6_13690).
2) Malonyl-CoA => Malonyl-[acyl-carrier protein]. Malonyl-CoA + Acyl-carrier protein <=> CoA + Malonyl-[acyl-carrier protein] (R01626, EC 2.3.1.39). Catalysed by [acyl-carrier-protein] S-malonyltransferase: fabD (PSm6_39350).
3) From the substrate of step 1: Acetyl-CoA => Acetyl-[acyl-carrier protein]. Reaction R01624. No gene is listed for this step.
4) Acetyl-[acyl-carrier protein] + Malonyl-[acyl-carrier protein] => Acetoacetyl-[acp]. Reaction R04355 (PSm6_15590, PSm6_52950, fabB, PSm6_15620, PSm6_39380, fabF2), as in step 1 of module M00083.
  Alternative to steps 3-4: Acetyl-CoA + Malonyl-[acyl-carrier protein] => Acetoacetyl-[acp]. Acetyl-CoA + Malonyl-[acyl-carrier protein] <=> Acetoacetyl-[acp] + CoA + CO2 (R10707, EC 2.3.1.180). Catalysed by 3-oxoacyl-[acyl-carrier-protein] synthase III: PSm6_28650; acetoacetyl-[acyl-carrier protein] synthase: fabY (PSm6_16970).

## Further reactions
  Hexadecanoic acid => Palmitoyl-CoA. ATP + Hexadecanoic acid + CoA <=> AMP + Palmitoyl-CoA + Diphosphate (R01280, EC 6.2.1.3). Catalysed by long-chain-fatty-acid---CoA ligase: PSm6_02580, PSm6_07770, PSm6_28520, fadD2 (PSm6_35950), fadD1 (PSm6_35960), fadD (PSm6_54920), PSm6_60070.
  Hexadecanoyl-[acp] => 3-Oxostearoyl-[acp]. Hexadecanoyl-[acp] + Malonyl-[acyl-carrier protein] <=> 3-Oxostearoyl-[acp] + Acyl-carrier protein + CO2 (R07762, EC 2.3.1.179, 2.3.1.41). Catalysed by 3-oxoacyl-[acyl-carrier-protein] synthase I: PSm6_15590, PSm6_52950, fabB; 3-oxoacyl-[acyl-carrier-protein] synthase II: PSm6_15620, PSm6_39380, fabF2.
  3-Oxostearoyl-[acp] => (3R)-3-Hydroxyoctadecanoyl-[acyl-carrier protein]. 3-Oxostearoyl-[acp] + NADPH + H+ <=> (3R)-3-Hydroxyoctadecanoyl-[acyl-carrier protein] + NADP+ (R07763, EC 1.1.1.100). Catalysed by 3-oxoacyl-[acyl-carrier protein] reductase: PSm6_13330, fabG_1, PSm6_18620, speA_2, fabG_2, PSm6_46700, PSm6_49330, PSm6_54200, PSm6_59090.
  (3R)-3-Hydroxyoctadecanoyl-[acyl-carrier protein] => (2E)-Octadecenoyl-[acp]. (3R)-3-Hydroxyoctadecanoyl-[acyl-carrier protein] <=> (2E)-Octadecenoyl-[acp] + H2O (R07764, EC 2.3.1.-, 4.2.1.-). Catalysed by 3-hydroxyacyl-[acyl-carrier-protein] dehydratase: fabZ.
  (2E)-Octadecenoyl-[acp] => Octadecanoyl-[acyl-carrier protein]. (2E)-Octadecenoyl-[acp] + NADH + H+ <=> Octadecanoyl-[acyl-carrier protein] + NAD+ (R07765, EC 1.3.1.9). Catalysed by enoyl-[acyl-carrier protein] reductase I: PSm6_01650.
  Links Stearoyl-CoA and Oleoyl-CoA. Stearoyl-CoA + 2 Ferrocytochrome b5 + Oxygen + 2 H+ <=> Oleoyl-CoA + 2 Ferricytochrome b5 + 2 H2O (R02222, EC 1.14.19.1). Catalysed by stearoyl-CoA desaturase (Delta-9 desaturase): PSm6_18380, desC1 (PSm6_51910).
  Links Stearoyl-CoA and Oleoyl-CoA. Stearoyl-CoA + NADPH + H+ + Oxygen <=> Oleoyl-CoA + NADP+ + 2 H2O (R12048, EC 1.14.19.-). Catalysed by NADPH-dependent stearoyl-CoA 9-desaturase: PSm6_14100; stearoyl-CoA 9-desaturase NADPH oxidoreductase: PSm6_14110.

## Modules complete in this genome
  beta-Oxidation, acyl-CoA synthesis (M00086)
  Fatty acid biosynthesis, initiation (M00082)
  Fatty acid biosynthesis, elongation (M00083)
  beta-Oxidation (M00087)

## Related pathways
  Citrate cycle (TCA cycle)
